Pantoea_sp_A4 (RamanLab/Metabolic-Modelling-of-the-ISS-Microbiome): genome-scale metabolic model of Pantoea sp. A4
File Pantoea sp. A4.xml in the GitHub repository RamanLab/Metabolic-Modelling-of-the-ISS-Microbiome.

The model has 423 reactions, 433 metabolites and 0 genes. Metabolites by compartment: cytosol 360, extracellular space 73.
The model file names no subsystems; reactions are grouped by the subsystem or pathway that their identifiers have in BiGG, VMH, KEGG or MetaCyc, so a group may be only a fragment of its pathway.

Subsystems (reactions, genes):
- Reactions with no subsystem: 91, 0
- Exchange and demand reactions: 77, 0
- Transport: 33, 0
- Porphyrin and chlorophyll metabolism: 25, 0
- Lipopolysaccharide biosynthesis: 16, 0
- Transport, extracellular: 12, 0
- Transport, Inner Membrane: 11, 0
- Ubiquinone and other terpenoid-quinone biosynthesis: 11, 0
- Lipopolysaccharide Biosynthesis / Recycling: 10, 0
- Purine metabolism: 8, 0
- Pyrimidine metabolism: 7, 0
- Fatty acid biosynthesis: 6, 0
- Glycerophospholipid metabolism: 6, 0
- Transport, Outer Membrane Porin: 5, 0
- Pentose phosphate pathway: 5, 0
- Arginine and proline metabolism: 4, 0
- Streptomycin biosynthesis: 4, 0
- Alternate Carbon Metabolism: 4, 0
- Nitrogen metabolism: 4, 0
- Terpenoid backbone biosynthesis: 4, 0
- Lysine biosynthesis: 3, 0
- Transport, Mitochondrial: 3, 0
- Amino sugar and nucleotide sugar metabolism: 3, 0
- Transport, Outer Membrane: 3, 0
- Starch and sucrose metabolism: 3, 0
- Glutathione metabolism: 3, 0
- Glyoxylate and dicarboxylate metabolism: 3, 0
- Peptidoglycan biosynthesis: 3, 0
- One carbon pool by folate: 3, 0
- Lipid A-core biosynthesis (E. coli K-12): 2, 0
- Riboflavin metabolism: 2, 0
- Valine, leucine and isoleucine degradation: 2, 0
- superpathway of chorismate metabolism: 2, 0
- Pyruvate metabolism: 2, 0
- Carbon fixation in photosynthetic organisms: 2, 0
- Glycine, serine and threonine metabolism: 2, 0
- Nicotinate and nicotinamide metabolism: 2, 0
- D-Glutamine and D-glutamate metabolism: 2, 0
- Inorganic Ion Transport and Metabolism: 2, 0
- Transport, Peroxisomal: 1, 0
- Lysine degradation: 1, 0
- D-Alanine metabolism: 1, 0
- Sterol Metabolism: 1, 0
- Vitamin B6 metabolism: 1, 0
- Fatty acid oxidation: 1, 0
- sedoheptulose bisphosphate bypass: 1, 0
- Nucleotide Metabolism: 1, 0
- Fatty Acid Metabolism: 1, 0
- Oxidative Phosphorylation: 1, 0
- hydrogen oxidation III (anaerobic, NADP): 1, 0
- superpathway of ergosterol biosynthesis I: 1, 0
- Pantothenate and CoA biosynthesis: 1, 0
- Cell wall biosynthesis: 1, 0
- Transport, Vacuolar: 1, 0
- Thiamine metabolism: 1, 0
- Fatty Acid Degradation: 1, 0
- (aminomethyl)phosphonate degradation: 1, 0
- Nucleotide Salvage Pathway: 1, 0
- oxalate biosynthesis: 1, 0
- Coenzymes and prosthetic groups: 1, 0
- Membrane Lipid Metabolism: 1, 0
- Cell Envelope Biosynthesis: 1, 0
- Vitamins and Cofactor Biosynthesis: 1, 0
- Cysteine and methionine metabolism: 1, 0
- Alanine, aspartate and glutamate metabolism: 1, 0
- L-leucine degradation I: 1, 0
- Vitamin B12 metabolism: 1, 0
- Cysteine Metabolism: 1, 0
- L-isoleucine degradation I: 1, 0
- Steroid biosynthesis: 1, 0
- Propanoate metabolism: 1, 0
- Fatty acid synthesis: 1, 0

Biomass reaction GramNegativeBiomass auto biomass: 40.1102 ATP + 0.154519 L-Phenylalanine + 0.0908319 UTP + 0.00309647 Siroheme + 0.135407 GTP + 0.0761465 L-Cysteine + 0.00309647 Mn2+ + 0.179456 L-Serine + 0.00309647 FAD + 0.00309647 CoA + 0.00309647 Menaquinone 8 + 0.00309647 K+ + 0.120677 L-Tyrosine + 0.00309647 Sulfate + 0.010648 Dianteisoheptadecanoylphosphatidylethanolamine + 0.200831 L-Aspartate + 0.00309647 2-Demethylmenaquinone 8 + 0.00309647 S-Adenosyl-L-methionine + 0.00309647 TPP + 0.00309647 Calomide + 0.00309647 NAD + 0.0169494 dGTP + 0.0169494 dCTP + 0.427934 L-Alanine + 0.00309647 fe3 + 0.010648 Stearoylcardiolipin (B. subtilis) + 0.00309647 5-Methyltetrahydrofolate + 0.00309647 Pyridoxal phosphate + 0.00309647 Ubiquinone-8 + 0.0841036 CTP + 0.127801 L-Methionine + DNA replication + 0.00309647 Riboflavin + 0.0472019 L-Tryptophan + 0.0250106 Bactoprenyl diphosphate + 0.00309647 Heme + 0.00309647 Putrescine + Protein biosynthesis + 0.00309647 Zn2+ + 0.211073 L-Threonine + 0.246697 L-Arginine + 0.00309647 Cl- + 0.241799 L-Isoleucine + 0.010648 Phosphatidylglycerol dioctadecanoyl + 0.184355 L-Proline + 0.0250106 Peptidoglycan polymer (n subunits) + 0.00309647 Ca2+ + RNA transcription + 0.219088 L-Glutamine + 0.50987 Glycine + 0.200831 L-Asparagine + 0.00309647 Tetrahydrofolate + 0.010648 Isoheptadecanoylcardiolipin (B. subtilis) + 0.010648 Anteisoheptadecanoylcardiolipin (B. subtilis) + 0.00309647 Cu2+ + 0.219088 L-Glutamate + 0.010648 Diisoheptadecanoylphosphatidylethanolamine + 0.00309647 ACP + 0.375389 L-Leucine + 0.010648 Diisoheptadecanoylphosphatidylglycerol + 0.015091 dATP + 0.00309647 10-Formyltetrahydrofolate + 0.00309647 GSH + 0.0792636 L-Histidine + 0.00309647 Spermidine + 0.00309647 Co2+ + 0.352233 L-Valine + 0.010648 phosphatidylethanolamine dioctadecanoyl + 0.010648 Dianteisoheptadecanoylphosphatidylglycerol + 0.015091 TTP + 0.0250106 core oligosaccharide lipid A + 0.285438 L-Lysine + 0.00309647 Fe2+ + 35.5403 H2O + 0.00309647 Mg + 0.00309647 NADP => 40 H+ + 0.00309647 apo-ACP + 39.9969 Phosphate + 0.0250106 Peptidoglycan polymer (n-1 subunits) + 0.00309647 Cobinamide + Biomass + 0.484599 PPi + 0.00309647 Dimethylbenzimidazole + 40 ADP